A KEGG organism pathway
Organism: Streptococcus pneumoniae A026 (serotype 19F) (Prokaryotes > Bacteria > Bacilli > Streptococcus)
Derived from the reference map by orthology, which does not show that the pathway is active here.

[Reactions]
L-Leucine <=> 4-Methyl-2-oxopentanoate. L-Leucine + 2-Oxoglutarate <=> 4-Methyl-2-oxopentanoate + L-Glutamate (R01090, EC 2.6.1.42). Catalysed by branched-chain amino acid aminotransferase: T308_06355.
Enzyme N6-(dihydrolipoyl)lysine => Enzyme N6-(lipoyl)lysine. Enzyme N6-(dihydrolipoyl)lysine + NAD+ <=> Enzyme N6-(lipoyl)lysine + NADH + H+ (R07618, EC 1.8.1.4). Catalysed by dihydrolipoyl dehydrogenase: T308_05535.
Acetyl-CoA + Acetoacetyl-CoA => (S)-3-Hydroxy-3-methylglutaryl-CoA. (S)-3-Hydroxy-3-methylglutaryl-CoA + CoA <=> Acetyl-CoA + H2O + Acetoacetyl-CoA (R01978, EC 2.3.3.10). Catalysed by hydroxymethylglutaryl-CoA synthase: T308_07885.
L-Valine <=> 3-Methyl-2-oxobutanoic acid. L-Valine + 2-Oxoglutarate <=> 3-Methyl-2-oxobutanoic acid + L-Glutamate (R01214, EC 2.6.1.42). Catalysed by branched-chain amino acid aminotransferase: T308_06355.
L-Isoleucine <=> (S)-3-Methyl-2-oxopentanoic acid. L-Isoleucine + 2-Oxoglutarate <=> (S)-3-Methyl-2-oxopentanoic acid + L-Glutamate (R02199, EC 2.6.1.42). Catalysed by branched-chain amino acid aminotransferase: T308_06355.

This pathway is Valine, leucine and isoleucine degradation - Streptococcus pneumoniae A026 (serotype 19F).
KEGG pathway spnn00280
Class: Metabolism > Amino acid metabolism
